S5_Dataset_SDH_Coupling (fcentler/microbialSim): Benzoate degradation
Organism: an organism or community that the file does not name
7 reactions and 11 genes.

- Acetyl-CoA + Succinyl-CoA <=> CoA + 3-Oxoadipyl-CoA in the cytoplasm. Succinyl-CoA:acetyl-CoA C-acyltransferase; (EC 2.3.1.16, 2.3.1.174), encoded by Sfum_1403 or Sfum_2280 or Sfum_3582.
- Succinyl-CoA + 3-Oxoadipate <=> Succinate + 3-Oxoadipyl-CoA in the cytoplasm. Succinyl-CoA:3-oxoadipate CoA-transferase (EC 2.8.3.6), encoded by Sfum_2290 and Sfum_2291.
- ATP + CoA + Benzoate <=> Diphosphate + AMP + H+ + S-Benzoate coenzyme A in the cytoplasm. Benzoate:CoA ligase (AMP-forming) (EC 6.2.1.25), encoded by Sfum_2633.
- NADP+ + (S)-3-Hydroxybutanoyl-CoA <=> NADPH + H+ + Acetoacetyl-CoA in the cytoplasm. (R)-3-Hydroxybutanoyl-CoA:NADP+ oxidoreductase (EC 1.1.1.157), encoded by Sfum_3583.
- H+ + 2-Carboxy-2,5-dihydro-5-oxofuran-2-acetate => CO2 + 2-Oxo-2,3-dihydrofuran-5-acetate in the cytoplasm. 4-Carboxymuconolactone carboxy-lyase (EC 4.1.1.44), encoded by Sfum_2098.
- H2O + 2-Oxo-2,3-dihydrofuran-5-acetate => H+ + 3-Oxoadipate in the cytoplasm. 4-carboxymethylbut-3-en-4-olide enol-lactonohydrolase (EC 3.1.1.24), encoded by Sfum_2974 or Sfum_3016.
- 2-Hydroxymuconate <=> gamma-Oxalocrotonate in the cytoplasm. 4-oxalocrotonate tautomerase (EC 5.3.2.-), encoded by Sfum_2301.

Genes: Sfum_1403, Sfum_2280, Sfum_3582, Sfum_2633, Sfum_3583, Sfum_2290, Sfum_2291, Sfum_2974, Sfum_3016, Sfum_2098, Sfum_2301